Glycolysis / Gluconeogenesis in Prevotellaceae bacterium CIM:MAG 724 (metagenomic species pangenome msp_0535)
Subsystem of Gut microbiome atlas model msp_0535, a genome-scale metabolic model of Prevotellaceae bacterium CIM:MAG 724 (metagenomic species pangenome msp_0535). It holds 17 reactions.
The model file names no subsystems; reactions are grouped by the subsystem or pathway that their identifiers have in BiGG, VMH, KEGG or MetaCyc, so a group may be only a fragment of its pathway.

- Pyruvate + TPP + H+ => CO2 + 2-Hydroxyethyl-ThPP in the cytosol. pyruvate:thiamin diphosphate acetaldehydetransferase (EC 1.2.4.1, 2.2.1.6, 4.1.1.1), no gene assigned.
- ATP + Oxaloacetate + H+ => ADP + CO2 + Phosphoenolpyruvate in the cytosol. ATP:oxaloacetate carboxy-lyase (transphosphorylating) (EC 4.1.1.49), no gene assigned.
- 2-Phospho-D-glycerate <=> H2O + Phosphoenolpyruvate in the cytosol. 2-Phospho-D-glycerate hydro-lyase (EC 4.2.1.11), no gene assigned.
- NADP + Ethanol <=> NADPH + H+ + Acetaldehyde in the cytosol. Ethanol:NADP+ oxidoreductase (EC 1.1.1.2, 1.1.1.71), no gene assigned.
- NAD + Ethanol <=> NADH + H+ + Acetaldehyde in the cytosol. Ethanol:NAD+ oxidoreductase (EC 1.1.1.1, 1.1.1.71), no gene assigned.
- Glucose-1-phosphate <=> D-glucose-6-phosphate in the cytosol. alpha-D-Glucose 1-phosphate 1,6-phosphomutase (EC 5.4.2.2, 5.4.2.5), no gene assigned.
- D-glucose-6-phosphate <=> beta-D-Glucose 6-phosphate in the cytosol. alpha-D-Glucose 6-phosphate ketol-isomerase (EC 5.1.3.15, 5.3.1.9), no gene assigned.
- beta-D-Glucose 6-phosphate <=> D-fructose-6-phosphate in the cytosol. beta-D-Glucose 6-phosphate ketol-isomerase (EC 5.3.1.9), no gene assigned.
- Glyceraldehyde3-phosphate <=> Glycerone-phosphate in the cytosol. D-Glyceraldehyde-3-phosphate ketol-isomerase (EC 5.3.1.1), no gene assigned.
- NAD + Phosphate + Glyceraldehyde3-phosphate <=> NADH + 1,3-Bisphospho-D-glycerate in the cytosol. D-Glyceraldehyde-3-phosphate:NAD+ oxidoreductase(phosphorylating) (EC 1.2.1.12, 1.2.1.13, 1.2.1.59), no gene assigned.
- ADP + 1,3-Bisphospho-D-glycerate => ATP + H+ + 3-Phosphoglycerate in the cytosol. ATP:3-phospho-D-glycerate 1-phosphotransferase (EC 2.7.2.3), no gene assigned.
- 2-Phospho-D-glycerate <=> 3-Phosphoglycerate in the cytosol. 2-Phospho-D-glycerate 2,3-phosphomutase (EC 5.4.2.1, 5.4.2.4), no gene assigned.
- D-Glucose <=> beta-D-Glucose in the cytosol. alpha-D-Glucose 1-epimerase (EC 5.1.3.3), no gene assigned.
- ATP + beta-D-Glucose => ADP + beta-D-Glucose 6-phosphate in the cytosol. ATP:D-glucose 6-phosphotransferase (EC 2.7.1.1, 2.7.1.2), no gene assigned.
- H2O + Arbutin-6P => Quinol + beta-D-Glucose 6-phosphate in the cytosol. Arbutin 6-phosphate glucohydrolase (EC 3.2.1.86), no gene assigned.
- H2O + Salicin-6P => beta-D-Glucose 6-phosphate + Saligenin in the cytosol. Salicin 6-phosphate glucohydrolase (EC 3.2.1.86), no gene assigned.
- CoA + Pyruvate + 2 Oxidizedferredoxin => CO2 + Acetyl-CoA + 2 H+ + 2 Reducedferredoxin in the cytosol. pyruvate:ferredoxin 2-oxidoreductase (CoA-acetylating) (EC 1.2.7.1), no gene assigned.